Biosynthesis of amino acids - Candidatus Nanohalococcus occultus
KEGG pathway nocc01230
Organism: Candidatus Nanohalococcus occultus (Prokaryotes > Archaea > Nanohalarchaeota > Nanohalococcus)
The steps and any description are KEGG's general ones. This genome's genes are matched to them by orthology.
Only part of this genome's gene assignments is listed here.
Class: Pathway map

This map presents a modular architecture of the biosynthesis pathways of twenty amino acids, which may be viewed as consisting of the core part and its extensions. The core part is the KEGG module for conversion of three-carbon compounds from glyceraldehyde-3P to pyruvate, together with the pathways around serine and glycine. This KEGG module is the most conserved one in the KEGG MODULE database and is found in almost all the completely sequenced genomes. The extensions are the pathways containing the reaction modules RM001, RM033, RM032, and RM002 for biosynthesis of branched-chain amino acids (left) and basic amino acids (bottom), and the pathways for biosynthesis of histidine and aromatic amino acids (top right). It is interesting to note that the so-called essential amino acids that cannot be synthesized in human and other organisms generally appear in these extensions. Furthermore, the bottom extension of basic amino acids appears to be most divergent containing multiple pathways for lysine biosynthesis and multiple gene sets for arginine biosynthesis.

Glycolysis, core module involving three-carbon compounds (module M00002, complete in this genome):
Step 1: Glycerone phosphate <=> D-Glyceraldehyde 3-phosphate. D-Glyceraldehyde 3-phosphate <=> Glycerone phosphate (R01015, EC 5.3.1.1). Catalysed by triosephosphate isomerase (TIM): tpiA (SVXNc_0129).
Step 2: D-Glyceraldehyde 3-phosphate <=> 3-Phospho-D-glyceroyl phosphate. D-Glyceraldehyde 3-phosphate + Orthophosphate + NAD+ <=> 3-Phospho-D-glyceroyl phosphate + NADH + H+ (R01061, EC 1.2.1.59). Catalysed by glyceraldehyde-3-phosphate dehydrogenase (NAD(P)+) (phosphorylating): gapA (SVXNc_0140). Alternatively: D-Glyceraldehyde 3-phosphate + Orthophosphate + NADP+ <=> 3-Phospho-D-glyceroyl phosphate + NADPH + H+ (R01063, EC 1.2.1.59). Catalysed by glyceraldehyde-3-phosphate dehydrogenase (NAD(P)+) (phosphorylating): gapA.
Step 3: 3-Phospho-D-glyceroyl phosphate <=> 3-Phospho-D-glycerate. ATP + 3-Phospho-D-glycerate <=> ADP + 3-Phospho-D-glyceroyl phosphate (R01512, EC 2.7.2.3). Catalysed by phosphoglycerate kinase: pgk (SVXNc_0217).
Step 4: 3-Phospho-D-glycerate <=> 2-Phospho-D-glycerate. 2-Phospho-D-glycerate <=> 3-Phospho-D-glycerate (R01518, EC 5.4.2.12). Catalysed by 2,3-bisphosphoglycerate-independent phosphoglycerate mutase: gpmI (SVXNc_1002).
Step 5: 2-Phospho-D-glycerate <=> Phosphoenolpyruvate. 2-Phospho-D-glycerate <=> Phosphoenolpyruvate + H2O (R00658, EC 4.2.1.11). Catalysed by enolase 1/2/3: eno (SVXNc_0290).
Step 6: Phosphoenolpyruvate => Pyruvate. ATP + Pyruvate <=> ADP + Phosphoenolpyruvate (R00200, EC 2.7.1.40). Catalysed by pyruvate kinase: pykF (SVXNc_0488).

Further reactions:
- D-Fructose 1,6-bisphosphate <=> D-Glyceraldehyde 3-phosphate. D-Fructose 1,6-bisphosphate <=> Glycerone phosphate + D-Glyceraldehyde 3-phosphate (R01068, EC 4.1.2.13). Catalysed by fructose-bisphosphate aldolase, class I: SVXNc_0147.
- L-Aspartate => L-Asparagine. ATP + L-Aspartate + L-Glutamine + H2O <=> AMP + Diphosphate + L-Asparagine + L-Glutamate (R00578, EC 6.3.5.4). Catalysed by asparagine synthase (glutamine-hydrolysing): asnB (SVXNc_0203).
- Glycine <=> L-Serine. 5,10-Methylenetetrahydrofolate + Glycine + H2O <=> Tetrahydrofolate + L-Serine (R00945, EC 2.1.2.1). Catalysed by glycine hydroxymethyltransferase: glyA (SVXNc_0154).
- D-Fructose 6-phosphate <=> D-Fructose 1,6-bisphosphate. ADP + D-Fructose 6-phosphate <=> AMP + D-Fructose 1,6-bisphosphate (R05805, EC 2.7.1.146). Catalysed by ADP-dependent phosphofructokinase/glucokinase: pfk2 (SVXNc_0128).

Modules complete in this genome:
- Glycolysis, core module involving three-carbon compounds (M00002)
